One subsystem of 1078087.0 (lanl/friendlyNets), a genome-scale metabolic model of Parabacteroides sp. HGS0025: 7 reactions and 8 genes.
The model file names no subsystems; reactions are grouped by the subsystem or pathway that their identifiers have in BiGG, VMH, KEGG or MetaCyc, so a group may be only a fragment of its pathway.

- Hydroxypyruvate <=> Tartronate semialdehyde in the cytosol. hydroxypyruvate aldose-ketose-isomerase (EC 5.3.1.22), encoded by KKB46954.1.
- 2 H2O + O2 => 2 H2O2 in the cytosol. hydrogen-peroxide:hydrogen-peroxide oxidoreductase (EC 1.11.1.21, 1.11.1.6), encoded by KKB50998.1.
- 4-Hydroxy-2-oxoglutarate <=> Pyruvate + Glyoxalate in the cytosol. 4-hydroxy-2-oxoglutarate glyoxylate-lyase (pyruvate-forming) (EC 4.1.3.16, 4.1.3.42), encoded by KKB47184.1 and KKB47184.1.
- Glycolate + NADP <=> Glyoxalate + NADPH + H+ in the cytosol. Glycolate:NADP+ oxidoreductase (EC 1.1.1.26, 1.1.1.79), encoded by KKB50739.1 or KKB46789.1 or KKB50739.1 or KKB46789.1.
- NAD + Glycolate <=> NADH + Glyoxalate + H+ in the cytosol. Glycolate:NAD+ oxidoreductase (EC 1.1.1.26, 1.1.1.29, 1.1.99.14), encoded by KKB50739.1 or KKB46789.1.
- 2 Glyoxalate + H+ => CO2 + Tartronate semialdehyde in the cytosol. glyoxylate carboxy-lyase (dimerizing; tartronate-semialdehyde-forming) (EC 4.1.1.47), no gene assigned.
- 2-Phosphoglycolate + H2O => Phosphate + Glycolate in the cytosol. 2-Phosphoglycolate phosphohydrolase (EC 3.1.3.18), encoded by KKB51952.1 or KKB46226.1 or KKB49982.1.

Genes: KKB50739.1, KKB46789.1, KKB46954.1, KKB50998.1, KKB47184.1, KKB51952.1, KKB46226.1, KKB49982.1

Subsystem: Glyoxylate and dicarboxylate metabolism